One subsystem of MegaModel for ASV00839;seqs=17688;samples=366 from 1 members (ModelSEED/MicrobiomeNotebooks), a genome-scale metabolic model of an organism or community that the file does not name: 4 reactions and 3 genes.
The model file names no subsystems; reactions are grouped by the subsystem or pathway that their identifiers have in BiGG, VMH, KEGG or MetaCyc, so a group may be only a fragment of its pathway.

1. glutamine synthetase (uaaAgld), EC 6.3.1.2
   Undecaprenyl-diphospho-N-acetylmuramoyl-(N-acetylglucosamine)-L-alanyl-D-glutamyl-L-lysyl-D-alanyl-D-alanine + ATP + Ammonium => Undecaprenyl-diphospho-N-acetylmuramoyl-(N-acetylglucosamine)-L-alanyl-D-glutaminyl-L-lysyl-D-alanyl-D-alanine + ADP + H+ + phosphate  (cytosol)
   Genes: C811_RS08045

2. phospho-N-acetylmuramoyl-pentapeptide-transferase (gamma-glutamate), EC 2.7.8.13
   UDP-N-acetylmuramoyl-L-alanyl-gamma-D-glutamyl-L-lysyl-D-alanyl-D-alanine + Undecaprenyl phosphate => Undecaprenyl-diphospho-N-acetylmuramoyl-L-alanyl-gamma-D-glutamyl-L-lysyl-D-alanyl-D-alanine + UMP  (cytosol)
   Genes: C811_RS08580

3. UDP-N-acetylglucosamine-N-acetylmuramyl-(pentapeptide)pyrophosphoryl-undecaprenol N-acetylglucosamine transferase, EC 2.4.1.227
   Undecaprenyl-diphospho-N-acetylmuramoyl-L-alanyl-gamma-D-glutamyl-L-lysyl-D-alanyl-D-alanine + UDP-N-acetyl-alpha-D-glucosamine(2-) => H+ + Undecaprenyl-diphospho-N-acetylmuramoyl-(N-acetylglucosamine)-L-alanyl-gamma-D-glutamyl-L-lysyl-D-alanyl-D-alanine + UDP  (cytosol)
   Genes: C811_RS08565

4. glutamine synthetase (uaaGgla), EC 6.3.1.2
   Undecaprenyl-diphospho-N-acetylmuramoyl-(N-acetylglucosamine)-L-alanyl-gamma-D-glutamyl-L-lysyl-D-alanyl-D-alanine + ATP + Ammonium => Undecaprenyl-diphospho-N-acetylmuramoyl-(N-acetylglucosamine)-L-alanyl-D-isoglutaminyl-L-lysyl-D-alanyl-D-alanine + ADP + H+ + phosphate  (cytosol)
   Genes: C811_RS08045

Genes: C811_RS08045, C811_RS08580, C811_RS08565

Subsystem: Peptidoglycan Metabolism